Benzoate degradation - Rhodococcus sp. PAMC28707
KEGG pathway rhpc00362
Organism: Rhodococcus sp. PAMC28707 (Prokaryotes > Bacteria > Actinomycetota > Rhodococcus)
The steps and any description are KEGG's general ones. This genome's genes are matched to them by orthology.
Only part of this genome's gene assignments is listed here.
Class: Metabolism > Xenobiotics biodegradation and metabolism

[Reactions]
* 4-Hydroxy-2-oxopentanoate => Acetaldehyde + Pyruvate. Acetaldehyde + Pyruvate <=> 4-Hydroxy-2-oxopentanoate (R00750, EC 4.1.3.39). Catalysed by 4-hydroxy 2-oxovalerate aldolase: dmpG (E5720_07445).
* 3-Oxoadipyl-CoA => Succinyl-CoA + Acetyl-CoA. Succinyl-CoA + Acetyl-CoA <=> CoA + 3-Oxoadipyl-CoA (R00829, EC 2.3.1.16). Catalysed by acetyl-CoA acyltransferase: E5720_01135.
* 3-Oxopimeloyl-CoA => Glutaryl-CoA. 3-Oxopimeloyl-CoA + CoA <=> Glutaryl-CoA + Acetyl-CoA (R05586, EC 2.3.1.16). Catalysed by acetyl-CoA acyltransferase: E5720_01135.
* Crotonoyl-CoA => (S)-3-Hydroxybutanoyl-CoA. (S)-3-Hydroxybutanoyl-CoA <=> Crotonoyl-CoA + H2O (R03026, EC 4.2.1.17). Catalysed by enoyl-CoA hydratase: E5720_15590.
* Acetoacetyl-CoA => Acetyl-CoA. 2 Acetyl-CoA <=> CoA + Acetoacetyl-CoA (R00238, EC 2.3.1.16, 2.3.1.9). Catalysed by acetyl-CoA C-acetyltransferase: E5720_11565, E5720_17285; acetyl-CoA acyltransferase: E5720_01135.
